One subsystem of Treg_SpecificModel_matlab (HelikarLab/COMO), a genome-scale metabolic model of Homo sapiens: 4 reactions and 7 genes.

1. Lysosomal Acid Phosphorylase (CoA)
   Coenzyme A + Water => Dephospho Coenzyme A + Orthophosphate  (extracellular)

2. Lysosomal acid phosphorylase (CoA), EC 3.1.3.2
   Coenzyme A + Water => Dephospho Coenzyme A + Orthophosphate  (lysosome)
   Genes: ACP2 or ACP3 or ACP6 or ACP5
   Note: IT. human enzymes overexpressed on E.coli, Pig Liver

3. Phosphatase (pan4p), EC 3.1.3.-
   Water + Pantetheine 4-Phosphate => Orthophosphate + Pantetheine  (cytoplasm)
   Note: IT. human enzymes overexpressed on E.coli

4. Hydrolase Class   RXN R02973, EC 3.5.1.92
   Water + Pantetheine => Cysteamine + (R)-Pantothenate  (cytoplasm)
   Genes: (VNN1) and (VNN2) and (VNN3P)
   Note: EC 3.5.1- KEGG RXN R02973 RM

Subsystem: CoA catabolism